Organism: Mus musculus
Category: Metabolic
Propagated by homology from PW027628

Description
A triglyceride (TG, triacylglycerol, TAG, or triacylglyceride) is an ester derived from glycerol and three fatty acids. Triglycerides are the main constituents of body fat in humans and other animals, as well as vegetable fat. They are also present in the blood to enable the bidirectional transference of adipose fat and blood glucose from the liver, and are a major component of human skin oils. (Wikipedia) De novo biosynthesis of triglycerides is also known as the phosphatidic acid pathway, and it is mainly associated with the liver and adipose tissue. All membrane-localized enzymes are coloured dark green in the image. First, dihydroxyacetone phosphate (or glycerone phosphate) from glycolysis is used by the cytosolic enzyme glycerol-3-phosphate dehydrogenase [NAD(+)] to synthesize sn-glycerol 3-phosphate. Second, the mitochondrial outer membrane enzyme glycerol-3-phosphate acyltransferase esterifies an acyl-group to the sn-1 position of sn-glycerol 3-phosphate to form 1-acyl-sn-glycerol 3-phosphate (lysophosphatidic acid or LPA). The next three steps are localized to the endoplasmic reticulum membrane. The enzyme 1-acyl-sn-glycerol-3-phosphate acyltransferase converts LPA into phosphatidic acid (1,2-diacyl-sn-glycerol 3-phosphate) by esterifying an acyl-group to the sn-2 position of the glycerol backbone. Next, magnesium-dependent phosphatidate phosphatase catalyzes the conversion of phosphatidic acid into diacylglycerol. Last, the enzyme diacylglycerol O-acyltransferase synthesizes triacylglycerol from diacylglycerol and a fatty acyl-CoA.

Reactions among these elements
1. Dihydroxyacetone phosphate + NADH => Glycerol 3-phosphate + NAD; catalyst: Glycerol-3-phosphate dehydrogenase [NAD(+)], cytoplasmic (Gpd1)
2. Decanoyl-CoA + Glycerol 3-phosphate => Coenzyme A + LysoPA(10:0/0:0); catalyst: Glycerol-3-phosphate acyltransferase (Gpam), glycerol-3-phosphate acyltransferase
3. LysoPA(10:0/0:0) + Stearoyl-CoA => Coenzyme A + PA(10:0/18:0); catalyst: 1-Acyl-sn-glycerol-3-phosphate acyltransferase (Agpat2)
4. PA(10:0/18:0) + Water => DG(10:0/18:0/0:0) + Phosphate; catalyst: Phosphatidate phosphatase (Lpin1)
5. DG(10:0/18:0/0:0) + Tetradecanoyl-CoA  => TG(10:0/18:0/14:0) + Coenzyme A; catalyst: Diacylglycerol O-acyltransferase

Proteins
Glycerol-3-phosphate dehydrogenase [NAD(+)], cytoplasmic (Gpd1, P13707); Glycerol-3-phosphate dehydrogenase [NAD(+)], cytoplasmic (Gpd1, Q5DTS5); Glycerol-3-phosphate acyltransferase; 1-acyl-sn-glycerol-3-phosphate acyltransferase

Genes in the diagram
Gpam, Agpat1, Lpin1, Dgat1

Metabolites
Coenzyme A; Decanoyl-CoA; DG(10:0/18:0/0:0); Dihydroxyacetone phosphate; Glycerol 3-phosphate; Hydrogen Ion; LysoPA(10:0/0:0); NAD; NADH; PA(10:0/18:0); Phosphate; Stearoyl-CoA; Tetradecanoyl-CoA ; TG(10:0/18:0/14:0); Water

Pathway: De Novo Triacylglycerol Biosynthesis TG(10:0/18:0/14:0) (PW141104)